output_orthofinder_from_CFT073 (PaulineGHG/aucomana): anaerobic energy metabolism (invertebrates, cytosol)
Organism: an organism or community that the file does not name
4 reactions and 7 genes.

- L-alanine ⇌ D-alanine in the cytosol. Alanine racemase, catabolic, encoded by (UTI89_C1376) or (UTI89_C4626).
- L-aspartate + 2-oxoglutarate ⇌ oxaloacetate + L-glutamate in the cytosol. Aspartate aminotransferase, encoded by UTI89_C1000.
- (S)-malate + NAD+ ⇌ oxaloacetate + NADH + H+ in the cytosol. NAD-dependent malic enzyme, encoded by (UTI89_C3667) or (UTI89_C1697).
- H+ + phosphoenolpyruvate + ADP → pyruvate + ATP in the cytosol. Pyruvate kinase I, encoded by (UTI89_C1868) or (UTI89_C2058).